Organism: Mus musculus
Category: Metabolic
Propagated by homology from PW024373

Description
A triglyceride (TG, triacylglycerol, TAG, or triacylglyceride) is an ester derived from glycerol and three fatty acids. Triglycerides are the main constituents of body fat in humans and other animals, as well as vegetable fat. They are also present in the blood to enable the bidirectional transference of adipose fat and blood glucose from the liver, and are a major component of human skin oils. (Wikipedia) De novo biosynthesis of triglycerides is also known as the phosphatidic acid pathway, and it is mainly associated with the liver and adipose tissue. All membrane-localized enzymes are coloured dark green in the image. First, dihydroxyacetone phosphate (or glycerone phosphate) from glycolysis is used by the cytosolic enzyme glycerol-3-phosphate dehydrogenase [NAD(+)] to synthesize sn-glycerol 3-phosphate. Second, the mitochondrial outer membrane enzyme glycerol-3-phosphate acyltransferase esterifies an acyl-group to the sn-1 position of sn-glycerol 3-phosphate to form 1-acyl-sn-glycerol 3-phosphate (lysophosphatidic acid or LPA). The next three steps are localized to the endoplasmic reticulum membrane. The enzyme 1-acyl-sn-glycerol-3-phosphate acyltransferase converts LPA into phosphatidic acid (1,2-diacyl-sn-glycerol 3-phosphate) by esterifying an acyl-group to the sn-2 position of the glycerol backbone. Next, magnesium-dependent phosphatidate phosphatase catalyzes the conversion of phosphatidic acid into diacylglycerol. Last, the enzyme diacylglycerol O-acyltransferase synthesizes triacylglycerol from diacylglycerol and a fatty acyl-CoA.

Reactions among these elements
1. Dihydroxyacetone phosphate + NADH => Glycerol 3-phosphate + NAD; catalysed by Glycerol-3-phosphate dehydrogenase [NAD(+)], cytoplasmic (Gpd1)
2. Erucoyl-CoA + Glycerol 3-phosphate => Coenzyme A + LysoPA(22:1(13Z)/0:0); catalysed by Glycerol-3-phosphate acyltransferase (Gpam)
3. LysoPA(22:1(13Z)/0:0) + Myristoleoyl-CoA => Coenzyme A + PA(22:1(13Z)/14:1(9Z)); catalysed by 1-Acyl-sn-glycerol-3-phosphate acyltransferase
4. PA(22:1(13Z)/14:1(9Z)) + Water => DG(22:1(13Z)/14:1(9Z)/0:0) + Phosphate; catalysed by Phosphatidate phosphatase
5. DG(22:1(13Z)/14:1(9Z)/0:0) + Nervonoyl-CoA => TG(22:1(13Z)/14:1(9Z)/24:1(15Z)) + Coenzyme A; catalysed by Diacylglycerol O-acyltransferase

Proteins
Glycerol-3-phosphate dehydrogenase [NAD(+)], cytoplasmic (Gpd1, P13707); Glycerol-3-phosphate dehydrogenase [NAD(+)], cytoplasmic (Gpd1, Q5DTS5); Glycerol-3-phosphate acyltransferase; 1-acyl-sn-glycerol-3-phosphate acyltransferase

Genes in the diagram
Gpam, Agpat1, Lpin1, Dgat1

Metabolites
Coenzyme A; DG(22:1(13Z)/14:1(9Z)/0:0); Dihydroxyacetone phosphate; Erucoyl-CoA; Glycerol 3-phosphate; Hydrogen Ion; LysoPA(22:1(13Z)/0:0); Myristoleoyl-CoA; NAD; NADH; Nervonoyl-CoA; PA(22:1(13Z)/14:1(9Z)); Phosphate; TG(22:1(13Z)/14:1(9Z)/24:1(15Z)); Water

Pathway: De Novo Triacylglycerol Biosynthesis TG(22:1(13Z)/14:1(9Z)/24:1(15Z)) (PW138528)